Cardiolipin Biosynthesis CL(22:5(4Z,7Z,10Z,13Z,16Z)/18:2(9Z,12Z)/16:1(9Z)/16:1(9Z)) (SMP0325284)

Organism: Mus musculus
Category: Metabolite Pathway / Metabolic

Description:
Cardiolipin (CL) is an important component of the inner mitochondrial membrane where it constitutes about 20% of the total lipid composition. It is essential for the optimal function of numerous enzymes that are involved in mitochondrial energy metabolism (Wikipedia). Cardiolipin biosynthesis occurs mainly in the mitochondria, but there also exists an alternative synthesis route for CDP-diacylglycerol that takes place in the endoplasmic reticulum. This second route may supplement this pathway. All membrane-localized enzymes are coloured dark green in the image. First, dihydroxyacetone phosphate (or glycerone phosphate) from glycolysis is used by the cytosolic enzyme glycerol-3-phosphate dehydrogenase [NAD(+)] to synthesize sn-glycerol 3-phosphate. Second, the mitochondrial outer membrane enzyme glycerol-3-phosphate acyltransferase esterifies an acyl-group to the sn-1 position of sn-glycerol 3-phosphate to form 1-acyl-sn-glycerol 3-phosphate (lysophosphatidic acid or LPA). Third, the enzyme 1-acyl-sn-glycerol-3-phosphate acyltransferase converts LPA into phosphatidic acid (PA or 1,2-diacyl-sn-glycerol 3-phosphate) by esterifying an acyl-group to the sn-2 position of the glycerol backbone. PA is then transferred to the inner mitochondrial membrane to continue cardiolipin synthesis. Fourth, magnesium-dependent phosphatidate cytidylyltransferase catalyzes the conversion of PA into CDP-diacylglycerol. Fifth, CDP-diacylglycerol--glycerol-3-phosphate 3-phosphatidyltransferase synthesizes phosphatidylglycerophosphate (PGP). Sixth, phosphatidylglycerophosphatase and protein-tyrosine phosphatase dephosphorylates PGP to form phosphatidylglycerol (PG). Last, cardiolipin synthase catalyzes the synthesis of cardiolipin by transferring a phosphatidyl group from a second CDP-diacylglycerol to PG. It requires a divalent metal cation cofactor.

Reactions among these elements:
1. Dihydroxyacetone phosphate + NADH => Glycerol 3-phosphate + NAD; catalyst: Glycerol-3-phosphate dehydrogenase [NAD(+)], cytoplasmic (Gpd1)
2. Osbondoyl-CoA + Glycerol 3-phosphate => Coenzyme A + LysoPA(22:5(4Z,7Z,10Z,13Z,16Z)/0:0); catalyst: Glycerol-3-phosphate acyltransferase (Gpam)
3. LysoPA(22:5(4Z,7Z,10Z,13Z,16Z)/0:0) + Linoleoyl-CoA => PA(22:5(4Z,7Z,10Z,13Z,16Z)/18:2(9Z,12Z)) + Coenzyme A; catalyst: 1-Acyl-sn-glycerol-3-phosphate acyltransferase epsilon (Agpat5)
4. Cytidine triphosphate + PA(22:5(4Z,7Z,10Z,13Z,16Z)/18:2(9Z,12Z)) => Pyrophosphate + CDP-DG(22:5(4Z,7Z,10Z,13Z,16Z)/18:2(9Z,12Z)); catalyst: Phosphatidate cytidylyltransferase 2 (Cds2)
5. CDP-DG(22:5(4Z,7Z,10Z,13Z,16Z)/18:2(9Z,12Z)) + Glycerol 3-phosphate => PGP(22:5(4Z,7Z,10Z,13Z,16Z)/18:2(9Z,12Z)) + Cytidine monophosphate; catalyst: CDP-diacylglycerol--glycerol-3-phosphate 3-phosphatidyltransferase, mitochondrial (Pgs1)

Proteins:
Glycerol-3-phosphate dehydrogenase [NAD(+)], cytoplasmic (Gpd1, P13707); Glycerol-3-phosphate dehydrogenase [NAD(+)], cytoplasmic (Gpd1, Q5DTS5); 1-Acyl-sn-glycerol-3-phosphate acyltransferase epsilon (Agpat5, Q9D1E8); 1-acyl-sn-glycerol-3-phosphate acyltransferase epsilon (Agpat5, Q8CGN6); Phosphatidate cytidylyltransferase 2 (Cds2, Q99L43); Phosphatidate cytidylyltransferase 2 (Cds2, Q6NSU1); CDP-diacylglycerol--glycerol-3-phosphate 3-phosphatidyltransferase, mitochondrial (Pgs1, Q8BHF7); CDP-diacylglycerol--glycerol-3-phosphate 3-phosphatidyltransferase, mitochondrial (Pgs1, Q8R4R7); Phosphatidylglycerophosphatase and protein-tyrosine phosphatase 1 (Ptpmt1, Q66GT5); Phosphatidylglycerophosphatase and protein-tyrosine phosphatase 1 (Ptpmt1, Q9D622); Glycerol-3-phosphate acyltransferase; Cardiolipin synthase

Genes in the diagram:
Gpam, Crls1

Metabolites:
CDP-DG(16:1(9Z)/16:1(9Z)); CDP-DG(22:5(4Z,7Z,10Z,13Z,16Z)/18:2(9Z,12Z)); Coenzyme A; Cytidine monophosphate; Cytidine triphosphate; Dihydroxyacetone phosphate; Glycerol 3-phosphate; Hydrogen Ion; Linoleoyl-CoA; LysoPA(22:5(4Z,7Z,10Z,13Z,16Z)/0:0); NAD; NADH; Osbondoyl-CoA; PA(22:5(4Z,7Z,10Z,13Z,16Z)/18:2(9Z,12Z)); PG(16:0/16:0); PGP(22:5(4Z,7Z,10Z,13Z,16Z)/18:2(9Z,12Z)); Phosphate; Pyrophosphate; Water

References:
PMID 3027100, PMID 3755721, PMID 3015943, PMID 1721057, PMID 16682971, PMID 16141072